# Cardiolipin Biosynthesis CL(10:0/a-15:0/i-15:0/i-21:0) (SMP0179795, PW181487)

Organism: Homo sapiens
Category: Metabolite Pathway / Metabolic

## Summary
Cardiolipin (CL) is an important component of the inner mitochondrial membrane where it constitutes about 20% of the total lipid composition. It is essential for the optimal function of numerous enzymes that are involved in mitochondrial energy metabolism (Wikipedia). Cardiolipin biosynthesis occurs mainly in the mitochondria, but there also exists an alternative synthesis route for CDP-diacylglycerol that takes place in the endoplasmic reticulum. This second route may supplement this pathway. All membrane-localized enzymes are coloured dark green in the image. First, dihydroxyacetone phosphate (or glycerone phosphate) from glycolysis is used by the cytosolic enzyme glycerol-3-phosphate dehydrogenase [NAD(+)] to synthesize sn-glycerol 3-phosphate. Second, the mitochondrial outer membrane enzyme glycerol-3-phosphate acyltransferase esterifies an acyl-group to the sn-1 position of sn-glycerol 3-phosphate to form 1-acyl-sn-glycerol 3-phosphate (lysophosphatidic acid or LPA). Third, the enzyme 1-acyl-sn-glycerol-3-phosphate acyltransferase converts LPA into phosphatidic acid (PA or 1,2-diacyl-sn-glycerol 3-phosphate) by esterifying an acyl-group to the sn-2 position of the glycerol backbone. PA is then transferred to the inner mitochondrial membrane to continue cardiolipin synthesis. Fourth, magnesium-dependent phosphatidate cytidylyltransferase catalyzes the conversion of PA into CDP-diacylglycerol. Fifth, CDP-diacylglycerol--glycerol-3-phosphate 3-phosphatidyltransferase synthesizes phosphatidylglycerophosphate (PGP). Sixth, phosphatidylglycerophosphatase and protein-tyrosine phosphatase dephosphorylates PGP to form phosphatidylglycerol (PG). Last, cardiolipin synthase catalyzes the synthesis of cardiolipin by transferring a phosphatidyl group from a second CDP-diacylglycerol to PG. It requires a divalent metal cation cofactor.

## Reactions among these elements
1. Dihydroxyacetone phosphate + NADH => Glycerol 3-phosphate + NAD; enzyme: Glycerol-3-phosphate dehydrogenase [NAD(+)], cytoplasmic (GPD1)
2. Decanoyl-CoA + Glycerol 3-phosphate => Coenzyme A + LysoPA(10:0/0:0); enzyme: Glycerol-3-phosphate acyltransferase (GPAM), glycerol-3-phosphate acyltransferase
3. LysoPA(10:0/0:0) + Anteisopentadecanoyl-CoA => Coenzyme A + PA(10:0/a-15:0); enzyme: 1-Acyl-sn-glycerol-3-phosphate acyltransferase epsilon

## Proteins
Glycerol-3-phosphate dehydrogenase [NAD(+)], cytoplasmic (GPD1, P21695); 1-Acyl-sn-glycerol-3-phosphate acyltransferase epsilon (AGPAT5, Q9NUQ2); Phosphatidate cytidylyltransferase 2 (CDS2, O95674); CDP-diacylglycerol--glycerol-3-phosphate 3-phosphatidyltransferase, mitochondrial (PGS1, Q32NB8); Phosphatidylglycerophosphatase and protein-tyrosine phosphatase 1 (PTPMT1, Q8WUK0); Cardiolipin synthase (CRLS1, Q9UJA2); Glycerol-3-phosphate acyltransferase

## Genes in the diagram
GPAM

## Metabolites
Anteisopentadecanoyl-CoA; CDP-DG(i-15:0/i-21:0); Coenzyme A; Cytidine monophosphate; Cytidine triphosphate; Decanoyl-CoA; Dihydroxyacetone phosphate; Glycerol 3-phosphate; Hydrogen Ion; LysoPA(10:0/0:0); NAD; NADH; PA(10:0/a-15:0); PG(16:0/16:0); Phosphate; Pyrophosphate; Water

## References
PMID 16678169, PMID 21173190, PMID 22409430, PMID 18238778, PMID 16460752, PMID 24549054, PMID 7772607, PMID 14702039, PMID 17974005